One subsystem of phaeogem Thalassiosira pseudonana, a genome-scale metabolic model of Thalassiosira pseudonana: 3 reactions and 5 genes.

1. ascorbate peroxidase
   2 L-ascorbate + hydrogen peroxide -> L-ascorbate + dehydroascorbate + 2 H2O  (cytosol)
   Genes: (THAPSDRAFT_38800) or (THAPSDRAFT_262753) or (THAPSDRAFT_38724) or (THAPSDRAFT_24572) or (THAPSDRAFT_262809)

2. RXN-12869
   2 dehydroascorbate + dioxygen -> 2 cyclic-2,3-O-oxalyl-L-threonate  (cytosol)

3. RXN-12872
   cyclic-2,3-O-oxalyl-L-threonate -> cyclic- 3,4-O-oxalyl-L-threonate  (cytosol)

Genes: THAPSDRAFT_38800, THAPSDRAFT_262753, THAPSDRAFT_38724, THAPSDRAFT_24572, THAPSDRAFT_262809

Subsystem: L-ascorbate degradation III